Escherichia coli serotype O:1B/Salmonella enterica serotype O:42 O antigen biosynthesis in an organism or community that the file does not name
Subsystem of C_symbiosum (DriesClose/Validation-PaRMMoSaHN), a genome-scale metabolic model of an organism or community that the file does not name. It holds 3 reactions and 1 gene.

- H2O + UDP-N-acetylglucosamine → UDP + N-Acetyl-D-mannosamine in the cytosol. UDP-N-acetyl-D-glucosamine 2-epimerase (EC 5.1.3.14), encoded by NOEMGP_17140.
- UDP-N-acetylglucosamine ⇌ UDP-N-acetyl-D-mannosamine in the cytosol. UDP-N-acetyl-D-glucosamine 2-epimerase (EC 5.1.3.14), encoded by NOEMGP_17140.
- H2O + UDP-N-acetyl-D-mannosamine → UDP + N-Acetyl-D-mannosamine in the cytosol. N-acetyl-D-mannosamine N-acetylmannosaminohydrolase (EC 5.1.3.14), encoded by NOEMGP_17140.